One subsystem of Latilactobacillus_curvatus_ELA204100_testmultiplegenomes (TheMEMOLab/SalmonMicrobialGenomeAtlas_SMGA), a genome-scale metabolic model of Latilactobacillus curvatus: 7 reactions and 1 gene.

reaction | equation | compartment | EC | gene rule | PMID
Cobinamide adenyltransferase | ATP + Cobinamide + proton <-> Adenosyl cobinamide + triphosphate(5-) | cytosol | 2.5.1.17 | Latilactobacillus_curvatus_ELA204100__testmultiplegenomes.RAST.CDS.488 | -
Adenosyl cobinamide kinase | Adenosyl cobinamide + ATP -> Adenosyl cobinamide phosphate + ADP + proton | cytosol | 2.7.1.156 | - | -
Adenosyl cobinamide phosphate guanyltransferase | Adenosyl cobinamide phosphate + GTP + proton -> Adenosine-GDP-cobinamide + Diphosphate | cytosol | 2.7.7.62 | - | -
Adenosylcobalamin 5-phosphate synthase | Adenosine-GDP-cobinamide + N1-(alpha-D-ribosyl)-5,6-dimethylbenzimidazole -> Adenosylcobalamin + GMP + proton | cytosol | 2.7.8.26 | - | -
cob(I)alamin adenosyltransferase | ATP + Cob(I)alamin + proton <-> Adenosylcobalamin + triphosphate(5-) | cytosol | 2.5.1.17 | Latilactobacillus_curvatus_ELA204100__testmultiplegenomes.RAST.CDS.488 | -
cob(I)yrinic acid a,c-diamide adenosyltransferase | ATP + Cob(I)yrinate a,c diamide + proton -> Adenosyl cobyrinate diamide + triphosphate(5-) | cytosol | 2.5.1.17 | Latilactobacillus_curvatus_ELA204100__testmultiplegenomes.RAST.CDS.488 | -
alpha-ribazole 5-phosphate phosphatase | N1-(5-Phospho-alpha-D-ribosyl)-5,6-dimethylbenzimidazole + Water -> hydrogenphosphate + N1-(alpha-D-ribosyl)-5,6-dimethylbenzimidazole | cytosol | 3.1.3.73 | - | -

Subsystem: Vitamin B12 metabolism